Bile acid synthesis in Homo sapiens
Subsystem of SYN (opencobra/COBRA.papers), a genome-scale metabolic model of Homo sapiens. It holds 36 reactions and 25 genes.

1. Bile Acid Coenzyme A: Amino Acid N-Acyltransferase (BAAT2x), EC 2.3.1.65
   Choloyl Coenzyme A + Taurine -> Coenzyme A + Taurocholic acid  (peroxisome)
   Genes: BAAT
   Note: glycine or taurine as substrates, produces glycocholic or taurocholic acids respectively NJ

2. 5-Beta-Cholestane-3-Alpha, 7-Alpha, 12-Alpha-Triol 27-Hydroxylase (P45027A12m), EC 1.14.13.15
   Nicotinamide Adenine Dinucleotide Phosphate + 5Beta-Cholestane-3Alpha,7Alpha,12Alpha,26-Tetrol -> Proton + Nicotinamide Adenine Dinucleotide Phosphate - Reduced + 3Alpha,7Alpha,12Alpha-Trihydroxy-5Beta-Cholestan-26-Al  (mitochondrion)
   Genes: CYP27A1
   Note: from uniprot Russell - bile acid biosynthesis review paper in human recon citation db NJ

3. 5-Beta-Cholestane-3-Alpha, 7-Alpha, 12-Alpha-Triol 27-Hydroxylase (P45027A13m), EC 1.14.13.15
   Oxygen + Nicotinamide Adenine Dinucleotide Phosphate - Reduced + 3Alpha,7Alpha,12Alpha-Trihydroxy-5Beta-Cholestan-26-Al -> Water + Nicotinamide Adenine Dinucleotide Phosphate + 3Alpha,7Alpha,12Alpha-Trihydroxy-5Beta-Cholestanoate  (mitochondrion)
   Genes: CYP27A1
   Note: from uniprot NJ

4. RE2626M
   Water + Nicotinamide Adenine Dinucleotide Phosphate + 3Alpha,7Alpha,12Alpha-Trihydroxy-5Beta-Cholestan-27-Al <-> 2 Proton + Nicotinamide Adenine Dinucleotide Phosphate - Reduced + 3Alpha,7Alpha,12Alpha-Trihydroxy-5Beta-Cholestanoate  (mitochondrion)
   Genes: CYP27A1
   Evidence: PMID 9210654, 9660774

5. Aldehyde Dehydrogenase (NAD+) (RE3346M), EC 1.2.1.3
   2 Proton + Nicotinamide Adenine Dinucleotide - Reduced + 3Alpha,7Alpha,12Alpha-Trihydroxy-5Beta-Cholestanoate -> Water + Nicotinamide Adenine Dinucleotide + 3Alpha,7Alpha,12Alpha-Trihydroxy-5Beta-Cholestan-27-Al  (mitochondrion)
   Genes: ALDH2 or ALDH1B1 or ALDH7A1
   Evidence: PMID 1591235

6. RE2625M, EC 1.14.13.67
   Nicotinamide Adenine Dinucleotide + 5Beta-Cholestane-3Alpha,7Alpha,12Alpha,26-Tetrol <-> Proton + Nicotinamide Adenine Dinucleotide - Reduced + 3Alpha,7Alpha,12Alpha-Trihydroxy-5Beta-Cholestan-27-Al  (mitochondrion)
   Genes: CYP27A1
   Evidence: PMID 9660774

7. Cholestanetriol 26-Monooxygenase (HMR_1807), EC 1.14.13.15
   Water + 3Alpha,7Alpha,12Alpha-Trihydroxy-5Beta-Cholestan-27-Al <-> 5Beta-Cholestane-3Alpha,7Alpha,12Alpha,27,27-Pentaol  (mitochondrion)
   Genes: CYP27A1
   Evidence: PMID 9210654, 9660774

8. 5-Beta-Cytochrome P450, Family 27, Subfamily A, Polypeptide 1 (P45027A14m), EC 1.14.13.15
   Oxygen + Proton + Nicotinamide Adenine Dinucleotide Phosphate - Reduced + 5Beta-Cholestane-3Alpha,7Alpha-Diol -> Water + Nicotinamide Adenine Dinucleotide Phosphate + 5Beta-Cholestane-3Alpha,7Alpha,26-Triol  (mitochondrion)
   Genes: CYP27A1
   Note: from uniprot NJ

9. 5-Beta-Cytochrome P450, Family 27, Subfamily A, Polypeptide 1 (P45027A15m), EC 1.14.13.15
   Oxygen + Proton + Nicotinamide Adenine Dinucleotide Phosphate - Reduced + 5Beta-Cholestane-3Alpha,7Alpha,26-Triol -> 2 Water + Nicotinamide Adenine Dinucleotide Phosphate + 3Alpha,7Alpha-Dihydroxy-5Beta-Cholestan-26-Al  (mitochondrion)
   Genes: CYP27A1
   Note: from uniprot NJ

10. Cytochrome P450 27 (P45027A16m), EC 1.14.13.15
   Oxygen + Nicotinamide Adenine Dinucleotide Phosphate - Reduced + 3Alpha,7Alpha-Dihydroxy-5Beta-Cholestan-26-Al -> Water + Nicotinamide Adenine Dinucleotide Phosphate + 3Alpha,7Alpha-Dihydroxy-5Beta-Cholestanate  (mitochondrion)
   Genes: CYP27A1
   Note: from uniprot NJ

11. RE1807 (RE1807M), EC 1.14.13.67
   Water + Nicotinamide Adenine Dinucleotide Phosphate + 3Alpha,7Alpha-Dihydroxy-5Beta-Cholestan-26-Al <-> 2 Proton + Nicotinamide Adenine Dinucleotide Phosphate - Reduced + 3Alpha,7Alpha-Dihydroxy-5Beta-Cholestanate  (mitochondrion)
   Genes: CYP27A1
   Evidence: PMID 9660774

12. RE1804M, EC 1.5.3.11
   Nicotinamide Adenine Dinucleotide + 5Beta-Cholestane-3Alpha,7Alpha,26-Triol <-> Proton + Nicotinamide Adenine Dinucleotide - Reduced + 3Alpha,7Alpha-Dihydroxy-5Beta-Cholestan-26-Al  (mitochondrion)
   Genes: CYP27A1
   Evidence: PMID 9660774

13. Cholestanetriol 26-Monooxygenase (HMR_1685), EC 1.14.13.15
   Nicotinamide Adenine Dinucleotide Phosphate + 5Beta-Cholestane-3Alpha,7Alpha,26-Triol -> Proton + Nicotinamide Adenine Dinucleotide Phosphate - Reduced + 3Alpha,7Alpha-Dihydroxy-5Beta-Cholestan-26-Al  (mitochondrion)
   Genes: CYP27A1
   Evidence: PMID 1708392, 9660774

14. Cytochrome P450 27 (P45027A1m), EC 1.14.99.9
   Oxygen + Proton + Nicotinamide Adenine Dinucleotide Phosphate - Reduced + Cholesterol -> Water + Nicotinamide Adenine Dinucleotide Phosphate + 27-Hydroxycholesterol  (mitochondrion)
   Genes: CYP27A1

15. RE2814 (RE2814M), EC 3.5.1.14
   Nicotinamide Adenine Dinucleotide + 27-Hydroxycholesterol <-> Proton + Nicotinamide Adenine Dinucleotide - Reduced + 7Alpha-Hydroxycholest-4-En-3-One  (mitochondrion)

16. 3Alpha-Hydroxysteroid 3-Dehydrogenase (Si-Specific) (RE1810M), EC 1.1.1.50
   2 Nicotinamide Adenine Dinucleotide Phosphate + 5Beta-Cholestane-3Alpha,7Alpha-Diol <-> 2 Proton + 2 Nicotinamide Adenine Dinucleotide Phosphate - Reduced + 7Alpha-Hydroxycholest-4-En-3-One  (mitochondrion)
   Evidence: PMID 11454857

17. Oxysterol 7Alpha-Hydroxylase (P4507B12r), EC 1.14.13.17
   Oxygen + Proton + Nicotinamide Adenine Dinucleotide Phosphate - Reduced + 27-Hydroxycholesterol -> Water + Nicotinamide Adenine Dinucleotide Phosphate + 7Alpha,27-Dihydroxycholesterol  (endoplasmic reticulum)
   Genes: CYP7B1
   Note: NJ - substrates by similarity/analogy to hydroxylase reactions (literature notes NADH can often be used in place of NADPH)

18. Xanthosine-5-Phosphate:Ammonia Ligase (AMP-Forming) (r0301), EC 6.3.4.1
   Ammonium + Adenosine Triphosphate + Xanthylic Acid -> 2 Proton + Adenosine Monophosphate + Diphosphate + Guanosine-5'-Monophosphate  (cytosol)
   Genes: GMPS
   Evidence: PMID 6260205, 6698284, 7559506, 7706277, 8089153

19. Choloyl Coenzyme A:Glycine N-Choloyltransferase Bile Acid Biosynthesis (r0630), EC 2.3.1.65
   Taurine + Choloyl Coenzyme A <-> Coenzyme A + Taurocholic acid  (cytosol)
   Genes: BAAT
   Evidence: PMID 10884298, 12239217, 12543708, 15026425, 3741411, 6884990

20. Alcohol Dehydrogenase Bile Acid Biosynthesis (r0739), EC 1.1.1.1
   Nicotinamide Adenine Dinucleotide + 5Beta-Cholestane-3Alpha,7Alpha,26-Triol <-> Proton + Nicotinamide Adenine Dinucleotide - Reduced + 3Alpha,7Alpha-Dihydroxy-5Beta-Cholestan-26-Al  (cytosol)
   Genes: (ADH1A and ADH1B and ADH1C) or ADH6 or ADH7 or ADH5 or ADH4
   Evidence: PMID 5487878, 6338006, 6379302

21. 3Alpha, 7Alpha-Dihydroxy-5Beta-Cholestan-26-Al:NAD+ Oxidoreductase Bile Acid Biosynthesis (r0688), EC 1.2.1.3
   Water + Nicotinamide Adenine Dinucleotide + 3Alpha,7Alpha-Dihydroxy-5Beta-Cholestan-26-Al <-> 2 Proton + Nicotinamide Adenine Dinucleotide - Reduced + 3Alpha,7Alpha-Dihydroxy-5Beta-Cholestanate  (cytosol)
   Genes: ALDH3A2 or ALDH2 or ALDH1B1 or ALDH9A1 or ALDH7A1
   Evidence: PMID 11182138, 8155713, 9538213

22. RE1807 (RE1807C), EC 5.3.3.8
   Water + Nicotinamide Adenine Dinucleotide Phosphate + 3Alpha,7Alpha-Dihydroxy-5Beta-Cholestan-26-Al <-> 2 Proton + Nicotinamide Adenine Dinucleotide Phosphate - Reduced + 3Alpha,7Alpha-Dihydroxy-5Beta-Cholestanate  (cytosol)
   Evidence: PMID 9660774

23. Bile Acid-CoA:Amino Acid N-Acyltransferase (RE1845C), EC 2.3.1.65
   Taurine + Chenodeoxycholoyl Coenzyme A <-> Coenzyme A + Taurochenodeoxycholate  (cytosol)
   Genes: BAAT
   Evidence: PMID 11980911
   Note: IT - removed 4 h[c] from compEHMN reaction as they were not necessary

24. RE2112 (RE2112C)
   Water + Nicotinamide Adenine Dinucleotide Phosphate + Cholate -> Oxygen + Proton + Nicotinamide Adenine Dinucleotide Phosphate - Reduced + Deoxycholate  (cytosol)
   Evidence: PMID 11344576, 12393855

25. Glycodeoxycholate Amidohydrolase (HMR_1834), EC 3.5.1.24
   Proton + Glycine + Deoxycholate <-> Water + Glycodeoxycholic Acid  (cytosol)

26. Palmitoyl Coenzyme A Hydrolase (RE2649C), EC 3.1.2.2
   Water + Propanoyl Coenzyme A <-> Proton + Coenzyme A + Propionate  (cytosol)
   Genes: ACOT6 or ACOT1 or BAAT
   Evidence: PMID 11013297

27. RE3251 (RE3251M)
   Oxygen + Proton + Nicotinamide Adenine Dinucleotide Phosphate - Reduced + 5Beta-Cholestane-3Alpha,7Alpha,12Alpha,26-Tetrol -> Water + Nicotinamide Adenine Dinucleotide Phosphate + 5Beta-Cholestane-3Alpha,7Alpha,12Alpha,27,27-Pentaol  (mitochondrion)
   Genes: CYP27A1
   Evidence: PMID 9210654, 9660774

28. Formation of 7-Ketolithocholate (7KLITCHOLc)
   Oxygen + Proton + Nicotinamide Adenine Dinucleotide Phosphate - Reduced + Chenodeoxycholate -> 2 Water + Nicotinamide Adenine Dinucleotide Phosphate + 7-Ketolithocholate  (cytosol)
   Evidence: PMID 11344576, 6631218
   Note: Although cholic acid, chenodeoxycholic acid, and deoxycholic acid are the predominent bile acids in human bile (1), small amounts of other bile acids including ursodeoxycholic acid are frequently detected (2). This bile acid is the 7-beta-epimer of chenodeoxycholic acid (Fig. 1) and under normal conditions represents less than 1% of the total biliary bile acids. This report describes the changes in biliary bile acid composition in seven individuals treated with chenodeoxycholic acid for 4 months. Increased amounts of a new bile acid were detected. This bile acid was identified as ursodeoxychol

29. Formation of Ursodeoxycholate (HC02194c)
   Proton + Nicotinamide Adenine Dinucleotide Phosphate - Reduced + 7-Ketolithocholate -> Nicotinamide Adenine Dinucleotide Phosphate + Ursodeoxycholate  (cytosol)
   Evidence: PMID 11344576, 6631218
   Note: Although cholic acid, chenodeoxycholic acid, and deoxycholic acid are the predominent bile acids in human bile (1), small amounts of other bile acids including ursodeoxycholic acid are frequently detected (2). This bile acid is the 7-beta-epimer of chenodeoxycholic acid (Fig. 1) and under normal conditions represents less than 1% of the total biliary bile acids. This report describes the changes in biliary bile acid composition in seven individuals treated with chenodeoxycholic acid for 4 months. Increased amounts of a new bile acid were detected. This bile acid was identified as ursodeoxychol

30. Cholesterol 24-Hydroxylase (HMR_1735), EC 1.14.13.98
   Oxygen + Proton + Nicotinamide Adenine Dinucleotide Phosphate - Reduced + Cholesterol -> Water + Nicotinamide Adenine Dinucleotide Phosphate + (24S)-24-Hydroxycholesterol  (cytosol)
   Genes: CYP46A1
   Evidence: PMID 14640697, 10377398

31. 24-Hydroxycholesterol 7Alpha-Hydroxylase (HMR_1737), EC 1.14.13.99
   Oxygen + Proton + Nicotinamide Adenine Dinucleotide Phosphate - Reduced + (24S)-24-Hydroxycholesterol -> Water + Nicotinamide Adenine Dinucleotide Phosphate + (24S)-7Alpha,24-Dihydroxycholesterol  (cytosol)
   Genes: CYP39A1
   Evidence: PMID 10748047

32. Propanoyl Coenzyme A:Acetyl Coenzyme A C-Acyltransferase Bile Acid Biosynthesis (r0698), EC 2.3.1.16
   4 Proton + Chenodeoxycholoyl Coenzyme A + Propanoyl Coenzyme A -> Coenzyme A + Water + 3Alpha,7Alpha-Dihydroxy-5Beta-Cholestanoyl Coenzyme A  (peroxisome)
   Genes: (ACAA2 and HADHB) or (HADHB and ACAA1)
   Evidence: PMID 1121274, 12543708, 3746130, 6378901

33. Propionyl Coenzyme A C2-Trimethyltridecanoyltransferase (RE1836X), EC 2.3.1.154
   Coenzyme A + Oxygen + 3Alpha,7Alpha-Dihydroxy-5Beta-Cholestanoyl Coenzyme A -> Water + Chenodeoxycholoyl Coenzyme A + Propanoyl Coenzyme A  (peroxisome)
   Genes: SCP2
   Evidence: PMID 10706581

34. Bile Acid-CoA:Amino Acid N-Acyltransferase (RE1845X), EC 2.3.1.65
   Taurine + Chenodeoxycholoyl Coenzyme A <-> Coenzyme A + Taurochenodeoxycholate  (peroxisome)
   Genes: BAAT
   Evidence: PMID 11980911
   Note: IT - removed 1 h[c] from compEHMN reaction as they were not necessary

35. RE2626 (RE2626C)
   Water + Nicotinamide Adenine Dinucleotide Phosphate + 3Alpha,7Alpha,12Alpha-Trihydroxy-5Beta-Cholestan-27-Al <-> 2 Proton + Nicotinamide Adenine Dinucleotide Phosphate - Reduced + 3Alpha,7Alpha,12Alpha-Trihydroxy-5Beta-Cholestanoate  (cytosol)
   Evidence: PMID 9210654, 9660774

36. Aldehyde Dehydrogenase (NAD+) (RE3346C), EC 1.2.1.3
   2 Proton + Nicotinamide Adenine Dinucleotide - Reduced + 3Alpha,7Alpha,12Alpha-Trihydroxy-5Beta-Cholestanoate <-> Water + Nicotinamide Adenine Dinucleotide + 3Alpha,7Alpha,12Alpha-Trihydroxy-5Beta-Cholestan-27-Al  (cytosol)
   Genes: ALDH9A1 or ALDH3A1
   Evidence: PMID 1591235

Genes: BAAT, CYP27A1, CYP7B1, GMPS, ALDH3A2, ALDH2, ALDH1B1, ALDH9A1, ALDH7A1, ACAA2, HADHB, ACAA1, ADH1A, ADH1B, ADH1C, ADH6, ADH7, ADH5, ADH4, SCP2, ACOT6, ACOT1, ALDH3A1, CYP46A1, CYP39A1